Valine, leucine, and isoleucine metabolism in Bacillus thuringiensis Bt407
Subsystem of AGORA2 Bacillus thuringiensis Bt407, a genome-scale metabolic model of Bacillus thuringiensis Bt407, version 2.01. It holds 40 reactions and 38 genes.

reaction | equation | compartment | EC | gene rule | PMID
(R)-2,3-Dihydroxy-3-methylpentanoate:NADP+ oxidoreductase | (R)-2,3-Dihydroxy-3-methylpentanoate + NADP+ <-> (R)-3-Hydroxy-3-methyl-2-oxopentanoate + H+ + NADPH | cytosol | 1.1.1.86 | BTB_RS07115 or BTB_RS09030 | -
(S)-2-Aceto-2-hydroxybutanoate isomerase | (S)-2-Aceto-2-hydroxybutanoate <-> (R)-3-Hydroxy-3-methyl-2-oxopentanoate | cytosol | 1.1.1.86, 5.4.99.3 | BTB_RS07115 or BTB_RS09030 | -
(S)-2-methylbutanoyl-CoA:enzyme N6-(dihydrolipoyl)lysine S-(2-methylbutanoyl)transferase | 2-methylbutanoyl-CoA(4-) + dihydrolipoamide <-> S-(2-Methylbutanoyl)-dihydrolipoamide + CoA | cytosol | 2.3.1.168 | BTB_RS21135 | -
3-methylbutanoyl-CoA:enzyme N6-(dihydrolipoyl)lysine | dihydrolipoamide + Isovaleryl-CoA <-> S-(2-Methylbutanoyl)-dihydrolipoamide + CoA | cytosol | 2.3.1.168 | BTB_RS21135 | -
LPAMMBT2 | 2-Methyl-1-hydroxybutyl-TPP + lipoamide <-> S-(2-Methylbutanoyl)-dihydrolipoamide + Thiamine diphosphate | cytosol | 1.2.4.4 | BTB_RS21140 and BTB_RS21145 | -
Branched-chain alpha-keto acid dehydrogenase, E1 component, beta subunit (EC 1.2.4.4) | 3-methyl-2-oxobutanoate + H+ + Thiamine diphosphate -> 2-Methyl-1-hydroxypropyl-TPP + CO2 | cytosol | 1.2.4.4 | BTB_RS21140 and BTB_RS21145 | -
LPAMMPT | 2-Methyl-1-hydroxypropyl-TPP + lipoamide <-> S-(2-Methylpropanoyl)-dihydrolipoamide + Thiamine diphosphate | cytosol | 1.2.4.4 | BTB_RS21140 and BTB_RS21145 | -
2-methylpropanoyl-coa[c]:enzyme N6-(dihydrolipoyl)lysine | dihydrolipoamide + isobutyryl-CoA(4-) <-> S-(2-Methylpropanoyl)-dihydrolipoamide + CoA | cytosol | 2.3.1.168 | BTB_RS21135 | -
3 methyl 2 oxopentanoate decarboxylase | 3-methyl-2-oxopentanoate + H+ + Thiamine diphosphate -> 2-Methyl-1-hydroxybutyl-TPP + CO2 | cytosol | 1.2.4.4 | BTB_RS21145 and BTB_RS21140 | -
4-methyl-2-oxopentanoate decarboxylase | 4-methyl-2-oxopentanoate + H+ + Thiamine diphosphate -> 3-Methyl-1-hydroxybutyl-TPP + CO2 | cytosol | 1.2.4.4 | BTB_RS21140 and BTB_RS21145 | -
LPAMMBT | 3-Methyl-1-hydroxybutyl-TPP + lipoamide <-> S-(3-Methylbutanoyl)-dihydrolipoamide + Thiamine diphosphate | cytosol | 1.2.4.4 | BTB_RS21145 and BTB_RS21140 | -
(S)-2-Aceto-2-hydroxybutanoate pyruvate-lyase (carboxylating) | 2-Oxobutanoate + Hydroxy ethyl Thiamin diphosphate <-> (S)-2-Aceto-2-hydroxybutanoate + Thiamine diphosphate | cytosol | 2.2.1.6 | (BTB_RS07105 or BTB_RS09020) and (BTB_RS07110 or BTB_RS09025) | -
pyruvatethiamin diphosphate acetaldehydetransferase | H+ + Pyruvate + Thiamine diphosphate -> CO2 + Hydroxy ethyl Thiamin diphosphate | cytosol | 2.2.1.6 | BTB_RS12340 or ((BTB_RS09025 or BTB_RS07110) and (BTB_RS09020 or BTB_RS07105)) or BTB_RS04730 or (BTB_RS20160 and BTB_RS20165) | -
2-Acetolactate pyruvate-lyase (carboxylating) | (S)-2-Acetolactate + Thiamine diphosphate <-> Hydroxy ethyl Thiamin diphosphate + Pyruvate | cytosol | 2.2.1.6 | ((BTB_RS09020 or BTB_RS07105) and (BTB_RS09025 or BTB_RS07110)) or BTB_RS04730 | -
Lipoamide synthase | S-Acetyldihydrolipoamide + Thiamine diphosphate -> Hydroxy ethyl Thiamin diphosphate + lipoamide | cytosol | 1.2.4.1 | BTB_RS20160 and BTB_RS20165 | -
3-hydroxyisobutyryl-CoA hydrolase | (S)-3-Hydroxyisobutyryl-CoA + H2O -> 3-hydroxy-2-methylpropanoate + CoA + H+ | cytosol | 3.1.2.4 | BTB_RS11680 | -
3 hydroxyisobutyrate dehydrogenase | 3-hydroxy-2-methylpropanoate + NAD+ -> 2-methyl-3-oxopropanoate + H+ + NADH | cytosol | 1.1.1.31 | BTB_RS11665 or BTB_RS25705 | -
methylmalonate-semialdehyde dehydrogenase | 2-methyl-3-oxopropanoate + CoA + NAD+ -> CO2 + NADH + Propanoyl-CoA | cytosol | 1.2.1.27 | BTB_RS11670 | -
(S)-2-methylbutanoyl-CoA:oxygen 2,3-oxidoreductase | 2 2-methylbutanoyl-CoA(4-) + O2 -> 2 2-methylcrotonoyl-CoA(4-) + 2 H2O | cytosol | 1.3.8.1 | BTB_RS25695 or BTB_RS27265 or BTB_RS27260 or BTB_RS15675 or BTB_RS11660 | -
3-Methylbutanoyl-CoA:(acceptor) 2,3-oxidoreductase | FAD + Isovaleryl-CoA <-> 3-methylbut-2-enoyl-CoA(4-) + FADH2 | cytosol | 1.3.8.4 | BTB_RS12700 | -
Methylcrotonyl-CoA carboxylase | 3-methylbut-2-enoyl-CoA(4-) + ATP + Bicarbonate <-> trans-3-methylglutaconyl-CoA(5-) + ADP + H+ + phosphate | cytosol | 6.4.1.4 | BTB_RS12725 and BTB_RS12705 | -
(S)-3-Hydroxy-3-methylglutaryl-CoA hydro-lyase | Hydroxymethylglutaryl-CoA <-> trans-3-methylglutaconyl-CoA(5-) + H2O | cytosol | 4.2.1.18 | BTB_RS12720 | -
acyl-CoA dehydrogenase (Isobutiryl-CoA) | 2 isobutyryl-CoA(4-) + O2 -> 2 2-Methylprop-2-enoyl-CoA + 2 H2O | cytosol | 1.3.8.1 | BTB_RS27265 or BTB_RS27260 or BTB_RS11660 or BTB_RS15675 or BTB_RS25695 | -
dihydroxy-acid dehydratase (2,3-dihydroxy-3-methylbutanoate) | (R)-2,3-Dihydroxy-3-methylbutanoate -> 3-methyl-2-oxobutanoate + H2O | cytosol | 4.2.1.9 | BTB_RS09035 | -
3-methyl-2-oxobutanoate synthase | 3-Carboxy-3-hydroxy-4-methylpentanoate + CoA + H+ <-> 3-methyl-2-oxobutanoate + Acetyl-CoA + H2O | cytosol | 2.3.3.13, 4.1.3.12 | BTB_RS07120 | -
Valine dehydrogenase (NAD+) | H2O + NAD+ + L-valine <-> 3-methyl-2-oxobutanoate + H+ + NADH + Ammonium | cytosol | 1.4.1.23 | BTB_RS21160 | -
Valine Transaminase | 2-Oxoglutarate + L-valine <-> 3-methyl-2-oxobutanoate + L-glutamate | cytosol | 2.6.1.42, 2.6.1.6 | BTB_RS09015 or BTB_RS07100 | -
Isoleucine Transaminase | 2-Oxoglutarate + L-isoleucine <-> 3-methyl-2-oxopentanoate + L-glutamate | cytosol | 2.6.1.42 | BTB_RS09015 or BTB_RS07100 | -
Leucine Transaminase | 2-Oxoglutarate + L-leucine <-> 4-methyl-2-oxopentanoate + L-glutamate | cytosol | 2.6.1.42, 2.6.1.6, 2.6.1.67 | BTB_RS07100 or BTB_RS09015 | -
Dihydroxy-acid dehydratase (2,3-dihydroxy-3-methylpentanoate) | (R)-2,3-Dihydroxy-3-methylpentanoate -> 3-methyl-2-oxopentanoate + H2O | cytosol | 4.2.1.9 | BTB_RS09035 | -
3-isopropylmalate dehydrogenase (EC 1.1.1.85) | 3-Carboxy-2-hydroxy-4-methylpentanoate + NAD+ <-> 3-Carboxy-4-methyl-2-oxopentanoate + H+ + NADH | cytosol | 1.1.1.85 | BTB_RS07125 | -
3-isopropylmalate dehydratase | 3-Carboxy-2-hydroxy-4-methylpentanoate <-> 2-Isopropylmaleate + H2O | cytosol | 4.2.1.33 | BTB_RS07135 or BTB_RS07130 or (BTB_RS07135 and BTB_RS07130) | -
2-isopropylmalate hydratase | 2-Isopropylmaleate + H2O <-> 3-Carboxy-3-hydroxy-4-methylpentanoate | cytosol | 4.2.1.33 | BTB_RS07135 or BTB_RS07130 or (BTB_RS07130 and BTB_RS07135) | -
ketol-acid reductoisomerase (2,3-dihydroxy-3-methylbutanoate) | (R)-2,3-Dihydroxy-3-methylbutanoate + NADP+ <-> (S)-2-Acetolactate + H+ + NADPH | cytosol | 1.1.1.86 | BTB_RS07115 or BTB_RS09030 | -
(S)-2-Acetolactate isomerase | (S)-2-Acetolactate <-> 2-Oxo-3-hydroxyisovalerate | cytosol | 5.4.99.3, 1.1.1.86 | BTB_RS07115 or BTB_RS09030 | -
ketol-acid reductoisomerase (2,3-dihydroxy-3-methylbutanoate) | (R)-2,3-Dihydroxy-3-methylbutanoate + NADP+ <-> 2-Oxo-3-hydroxyisovalerate + H+ + NADPH | cytosol | 1.1.1.86 | BTB_RS09030 or BTB_RS07115 | -
L-leucine:NAD+ oxidoreductase(deaminating) irreversible | H2O + L-leucine + NAD+ -> 4-methyl-2-oxopentanoate + H+ + NADH + Ammonium | cytosol | - | BTB_RS21160 | -
ile-L[c]:nad[c]+ oxidoreductase(deaminating) irreversible | H2O + L-isoleucine + NAD+ -> 3-methyl-2-oxopentanoate + H+ + NADH + Ammonium | cytosol | - | BTB_RS21160 | -
2-Methylacetyl-CoA thiolase | 2-methylacetoacetyl-CoA(4-) + CoA -> Acetyl-CoA + Propanoyl-CoA | cytosol | 2.3.1.16 | BTB_RS27275 or (BTB_RS25700 or BTB_RS18190 or BTB_RS20425) | -
methylmalonate-semialdehyde dehydrogenase (malonic semialdehyde) | CoA + 3-oxopropanoate + NAD+ -> Acetyl-CoA + CO2 + NADH | cytosol | 1.2.1.27 | BTB_RS11670 | -

Genes: BTB_RS07115, BTB_RS09030, BTB_RS21135, BTB_RS11680, BTB_RS21140, BTB_RS21145, BTB_RS07120, BTB_RS07105, BTB_RS09020, BTB_RS07110, BTB_RS09025, BTB_RS12340, BTB_RS04730, BTB_RS20160, BTB_RS20165, BTB_RS25695, BTB_RS27265, BTB_RS27260, BTB_RS15675, BTB_RS11660, BTB_RS12700, BTB_RS09035, BTB_RS11665, BTB_RS25705, BTB_RS09015, BTB_RS07100, BTB_RS07125, BTB_RS07135, BTB_RS07130, BTB_RS21160, BTB_RS27275, BTB_RS25700, BTB_RS18190, BTB_RS20425, BTB_RS12725, BTB_RS12705, BTB_RS12720, BTB_RS11670